Porphyrin and chlorophyll metabolism in Campylobacter jejuni subsp. jejuni 00-2425
Subsystem of 1357994.3 (emmamglass/PATHGENN), a genome-scale metabolic model of Campylobacter jejuni subsp. jejuni 00-2425. It holds 13 reactions and 18 genes.
The model file names no subsystems; reactions are grouped by the subsystem or pathway that their identifiers have in BiGG, VMH, KEGG or MetaCyc, so a group may be only a fragment of its pathway.
Identifiers like cji:CJSA_0808 are KEGG genes, often of other species, which seem to stand in for this genome's matching genes.

1. (S)-4-Amino-5-oxopentanoate 4,5-aminomutase, EC 5.4.3.8
   L-Glutamate1-semialdehyde <-> 5-Aminolevulinate  (cytosol)
   Genes: cji:CJSA_0808

2. 5-Aminolevulinate hydro-lyase(adding 5-aminolevulinate and, EC 4.2.1.24
   2 5-Aminolevulinate -> 2 H2O + H+ + Porphobilinogen  (cytosol)
   Genes: cje:Cj0995c

3. (4-[2-carboxyethyl]-3-[carboxymethyl]pyrrol-2-yl)methyltransferase (hydrolysing), EC 2.5.1.61, 4.3.1.8
   4 Porphobilinogen + H2O -> Hydroxymethylbilane + 4 NH3  (cytosol)
   Genes: cjej:N564_00531

4. Hydroxymethylbilane hydro-lyase(cyclizing), EC 4.2.1.75
   Hydroxymethylbilane <-> H2O + UroporphyrinogenIII  (cytosol)
   Genes: cje:Cj1080c

5. Uroporphyrinogen Methyltransferase, EC 2.1.1.107
   UroporphyrinogenIII + 2 S-Adenosyl-L-methionine <-> Precorrin 2 + 2 S-Adenosyl-homocysteine + H+  (cytosol)
   Genes: abae:CL176_08965

6. S-Adenosyl-L-Methionine:Cobalt-Precorrin-5B (C1)-Methyltransferase, EC 2.1.1.195
   Cobalt-precorrin 5B + S-Adenosyl-L-methionine <-> Cobalt-precorrin 6 + S-Adenosyl-homocysteine + H+  (cytosol)
   Genes: fpa:FPR_29210 or pth:PTH_0951 or fpr:FP2_02770

7. Uroporphyrinogen Iii Decarboxylase, EC 4.1.1.37
   4 H+ + UroporphyrinogenIII -> 4 CO2 + CoproporphyrinogenIII  (cytosol)
   Genes: cje:Cj1243

8. Coproporphyrinogen-Iii:S-Adenosyl-L-Methionine Oxidoreductase(Decarboxylating), EC 1.3.98.3, 1.3.99.22
   CoproporphyrinogenIII + 2 S-Adenosyl-L-methionine <-> 2 L-Methionine + ProtoporphyrinogenIX + 2 5'-Deoxyadenosine + 2 CO2  (cytosol)
   Genes: ccf:YSQ_02505 or ckl:CKL_0899 or ccoh:SAMEA4530647_0698 or cje:Cj0992c

9. Anaerobic Cobalt Chelatase, EC 4.99.1.3
   Co2+ + Sirohydrochlorin <-> Cobalt-precorrin 2 + 2 H+  (cytosol)
   Genes: kal:KALB_1452

10. Ferroxidase, Iron Ii:Oxygen Oxidoreductase, EC 1.16.3.1
   4 Fe2+ + O2 + 4 H+ <-> 4 fe3 + 2 H2O  (cytosol)
   Genes: msd:MYSTI_00116 or saci:Sinac_7157

11. L-threonine-O-3-phosphate carboxy-lyase, EC 4.1.1.81
   L-Threonine phosphate + H+ -> (R)-1-Aminopropan-2-yl phosphate + CO2  (cytosol)
   Genes: drc:G0Q07_05775

12. FCLT, EC 4.99.1.1
   Protoporphyrin + Fe2+ <-> Heme + 2 H+  (cytosol)
   Genes: cje:Cj0503c

13. RXN-10642, EC 4.1.1.37
   UroporphyrinogenI + 4 H+ -> CoproporphyrinogenI + 4 CO2  (cytosol)
   Genes: cje:Cj1243

Genes: ccf:YSQ_02505, ckl:CKL_0899, ccoh:SAMEA4530647_0698, cje:Cj0992c, cji:CJSA_0808, kal:KALB_1452, fpa:FPR_29210, pth:PTH_0951, fpr:FP2_02770, abae:CL176_08965, cjej:N564_00531, cje:Cj0995c, msd:MYSTI_00116, saci:Sinac_7157, drc:G0Q07_05775, cje:Cj0503c, cje:Cj1080c, cje:Cj1243